Path2Models BMID000000140296: Sulfur metabolism
Organism: Paludibacter propionicigenes (strain DSM 17365 / JCM 13257 / WB4)
11 reactions and 24 genes.
The model assigns no subsystems; reactions are grouped by the KEGG pathway of their KEGG reaction, so a group may be only a fragment of its pathway. Arrows are two-way because the pipeline did not curate directions.

- acetate + L-cysteine zwitterion <=> O-acetyl-L-serine zwitterion + hydrogen sulfide in the intracellular. O3-acetyl-L-serine:hydrogen-sulfide 2-amino-2-carboxyethyltransferase (EC 2.5.1.47, 2.5.1.49, 2.5.1.65, 4.2.99.8), encoded by Palpr_1589 or Palpr_2587 or MetaCyc_GHIQ_1628_MONOMER or MetaCyc_GHIQ_1647_MONOMER or MetaCyc_GHIQ_1648_MONOMER or MetaCyc_GHIQ_2646_MONOMER or MetaCyc_GHIQ_2647_MONOMER. KEGG R00897.
- CoA + O-acetyl-L-serine zwitterion <=> acetyl-CoA(4-) + L-serine in the intracellular. acetyl-CoA:L-serine O-acetyltransferase (EC 2.3.1.30), encoded by Palpr_1595 or Palpr_2320 or Palpr_2398 or MetaCyc_GHIQ_1634_MONOMER or MetaCyc_GHIQ_2455_MONOMER. KEGG R00586.
- 8 H(+) + 3 reduced ferredoxin + HSO(3)(-) <=> 3 oxidized ferredoxin + 3 H2O + hydrogen sulfide in the intracellular. Hydrogen-sulfide:ferredoxin oxidoreductase (EC 1.8.7.1), encoded by Palpr_1617 or Palpr_2549 or Palpr_2550 or MetaCyc_GHIQ_1656_MONOMER. KEGG R00859.
- 3 H2O + 3 NADP(+) + hydrogen sulfide <=> 3 H(+) + 3 NADPH + HSO(3)(-) in the intracellular. hydrogen-sulfide:NADP+ oxidoreductase (EC 1.8.1.2, 1.8.2.2), encoded by Palpr_2549 or Palpr_2550 or Palpr_1617 or MetaCyc_GHIQ_2610_MONOMER. KEGG R00858.
- H(+) + thioredoxin disulfide + adenosine 3',5'-bisphosphate + HSO(3)(-) <=> thioredoxin + 3'-phosphoadenosine-5'-phosphosulfate in the intracellular. adenosine 3',5'-bisphosphate,sulfite:oxidized-thioredoxin oxidoreductase (3'-phosphoadenosine-5'-phosphosulfate -forming) (EC 1.8.4.8), encoded by Palpr_2548 or MetaCyc_GHIQ_2608_MONOMER. KEGG R02021.
- H(+) + 3'-phosphoadenosine-5'-phosphosulfate + ADP <=> adenosine 5'-phosphosulfate + ATP in the intracellular. ATP:adenylylsulfate 3'-phosphotransferase (EC 2.7.1.25), encoded by MetaCyc_GHIQ_2607_MONOMER. KEGG R00509.
- H(+) + ATP + sulfate <=> diphosphate(3-) + adenosine 5'-phosphosulfate in the intracellular. ATP:sulfate adenylyltransferase (EC 2.7.7.4), encoded by Palpr_2546 or Palpr_2547 or MetaCyc_GHIQ_2606_MONOMER or MetaCyc_GHIQ_2607_MONOMER. KEGG R00529.
- H(+) + sulfate + ADP <=> adenosine 5'-phosphosulfate + phosphate in the intracellular. ADP:sulfate adenylyltransferase (EC 2.7.7.5), encoded by Palpr_2546 or Palpr_2547. KEGG R00530.
- H2O + adenosine 5'-phosphosulfate <=> 2 H(+) + AMP + sulfate in the intracellular. Adenylylsulfate sulfohydrolase (EC 3.6.2.1), encoded by Palpr_2546 or Palpr_2547. KEGG R00531.
- 3 H2O + hydrogen sulfide + an oxidized electron acceptor <=> 6 H(+) + AH2 + HSO(3)(-) in the intracellular. hydrogen-sulfide:acceptor oxidoreductase (EC 1.8.99.1), encoded by Palpr_1617 or Palpr_2549 or Palpr_2550. KEGG R00861.
- CoA + O-succinyl-L-homoserinate(1-) <=> L-homoserine zwitterion + succinyl-CoA(5-) in the intracellular. Succinyl-CoA:L-homoserine O-succinyltransferase (EC 2.3.1.46), encoded by Palpr_0193. KEGG R01777.

Genes: Palpr_2546, Palpr_2547, MetaCyc_GHIQ_2606_MONOMER, MetaCyc_GHIQ_2607_MONOMER, Palpr_1589, Palpr_2587, MetaCyc_GHIQ_1628_MONOMER, MetaCyc_GHIQ_1647_MONOMER, MetaCyc_GHIQ_1648_MONOMER, MetaCyc_GHIQ_2646_MONOMER, MetaCyc_GHIQ_2647_MONOMER, Palpr_1595, Palpr_2320, Palpr_2398, MetaCyc_GHIQ_1634_MONOMER, MetaCyc_GHIQ_2455_MONOMER, Palpr_0193, Palpr_1617, Palpr_2549, Palpr_2550, MetaCyc_GHIQ_1656_MONOMER, Palpr_2548, MetaCyc_GHIQ_2608_MONOMER, MetaCyc_GHIQ_2610_MONOMER